nonGapfilledEcoliModel (Tjmoutinho/CANYUNs): Tyrosine, Tryptophan, and Phenylalanine Metabolism
Organism: an organism or community that the file does not name
22 reactions and 27 genes.
The model file names no subsystems; reactions are grouped by the subsystem or pathway that their identifiers have in BiGG, VMH, KEGG or MetaCyc, so a group may be only a fragment of its pathway.

reaction | equation | compartment | EC | gene rule | PMID
DDPA: 3-deoxy-D-arabino-heptulosonate 7-phosphate synthetase | D-Erythrose 4-phosphate + H2O + Phosphoenolpyruvate -> 2-Dehydro-3-deoxy-D-arabino-heptonate 7-phosphate + Phosphate | cytosol | 2.5.1.54 | fig_511145_12_peg_1775_b1704_VBIEscCol129921_1775_ or fig_511145_12_peg_2699_b2601_VBIEscCol129921_2699_ or fig_511145_12_peg_779_b0754_VBIEscCol129921_0779_ | -
DHQS: 3-dehydroquinate synthase | 2-Dehydro-3-deoxy-D-arabino-heptonate 7-phosphate -> 3-Dehydroquinate + Phosphate | cytosol | 4.2.3.4 | fig_511145_12_peg_3482_b3389_VBIEscCol129921_3482_ | -
DHQTi: 3-dehydroquinate dehydratase, irreversible | 3-Dehydroquinate -> 3-Dehydroshikimate + H2O | cytosol | 4.2.1.10 | fig_511145_12_peg_1764_b1693_VBIEscCol129921_1764_ | -
SHK3Dr: Shikimate dehydrogenase | 3-Dehydroshikimate + H+ + NADPH <-> NADP+ + Shikimate | cytosol | 1.1.1.25, 1.1.1.282 | fig_511145_12_peg_1763_b1692_VBIEscCol129921_1763_ or fig_511145_12_peg_3375_b3281_VBIEscCol129921_3375_ | -
SHKK: Shikimate kinase | ATP + Shikimate -> ADP + H+ + Shikimate 5-phosphate | cytosol | 2.7.1.71 | fig_511145_12_peg_3483_b3390_VBIEscCol129921_3483_ or fig_511145_12_peg_400_b0388_VBIEscCol129921_0400_ | -
PSCVT: 3-phosphoshikimate 1-carboxyvinyltransferase | Phosphoenolpyruvate + Shikimate 5-phosphate <-> 5-O-(1-Carboxyvinyl)-3-phosphoshikimate + Phosphate | cytosol | 2.5.1.19 | fig_511145_12_peg_939_b0908_VBIEscCol129921_0939_ | -
CHORS: Chorismate synthase | 5-O-(1-Carboxyvinyl)-3-phosphoshikimate -> Chorismate + Phosphate | cytosol | 4.2.3.5 | fig_511145_12_peg_2425_b2329_VBIEscCol129921_2425_ | -
ANS: Anthranilate synthase | Chorismate + L-Glutamine -> Anthranilate + L-Glutamate + H+ + Pyruvate | cytosol | 4.1.3.27 | fig_511145_12_peg_1313_b1263_VBIEscCol129921_1313_ or fig_511145_12_peg_827_b0800_VBIEscCol129921_0827_ or (fig_511145_12_peg_1313_b1263_VBIEscCol129921_1313_ and fig_511145_12_peg_1314_b1264_VBIEscCol129921_1314_) | -
ANPRT: Anthranilate phosphoribosyltransferase | Anthranilate + 5-Phospho-alpha-D-ribose 1-diphosphate -> Diphosphate + N-(5-Phospho-D-ribosyl)anthranilate | cytosol | 2.4.2.18 | fig_511145_12_peg_1313_b1263_VBIEscCol129921_1313_ or fig_511145_12_peg_827_b0800_VBIEscCol129921_0827_ | -
PRAIi: Phosphoribosylanthranilate isomerase (irreversible) | N-(5-Phospho-D-ribosyl)anthranilate -> 1-(2-Carboxyphenylamino)-1-deoxy-D-ribulose 5-phosphate | cytosol | 5.3.1.24 | fig_511145_12_peg_1312_b1262_VBIEscCol129921_1312_ | -
IGPS: Indole-3-glycerol-phosphate synthase | 1-(2-Carboxyphenylamino)-1-deoxy-D-ribulose 5-phosphate + H+ -> C'-(3-Indolyl)-glycerol 3-phosphate + CO2 + H2O | cytosol | 4.1.1.48 | fig_511145_12_peg_1312_b1262_VBIEscCol129921_1312_ | -
TRPS1: Tryptophan synthase (indoleglycerol phosphate) | C'-(3-Indolyl)-glycerol 3-phosphate + L-Serine -> Glyceraldehyde 3-phosphate + H2O + L-Tryptophan | cytosol | 4.2.1.20 | fig_511145_12_peg_1311_b1261_VBIEscCol129921_1311_ or (fig_511145_12_peg_1310_b1260_VBIEscCol129921_1310_ and fig_511145_12_peg_1311_b1261_VBIEscCol129921_1311_) | -
TRPAS2: Tryptophanase (L-tryptophan) | H2O + L-Tryptophan <-> Indole + Ammonium + Pyruvate | cytosol | 4.1.99.1 | fig_511145_12_peg_3831_b3708_VBIEscCol129921_3831_ | -
TRPS2: Tryptophan synthase (indole) | Indole + L-Serine -> H2O + L-Tryptophan | cytosol | 4.2.1.122, 4.2.1.20 | fig_511145_12_peg_1311_b1261_VBIEscCol129921_1311_ or (fig_511145_12_peg_1310_b1260_VBIEscCol129921_1310_ and fig_511145_12_peg_1311_b1261_VBIEscCol129921_1311_) | -
TRPS3: Tryptophan synthase (indoleglycerol phosphate) | C'-(3-Indolyl)-glycerol 3-phosphate -> Glyceraldehyde 3-phosphate + Indole | cytosol | 4.1.2.8, 4.2.1.20 | fig_511145_12_peg_1311_b1261_VBIEscCol129921_1311_ or (fig_511145_12_peg_1310_b1260_VBIEscCol129921_1310_ and fig_511145_12_peg_1311_b1261_VBIEscCol129921_1311_) | -
PHETA1: Phenylalanine transaminase | 2-Oxoglutarate + L-Phenylalanine <-> L-Glutamate + Phenylpyruvate | cytosol | 2.6.1.1, 2.6.1.5, 2.6.1.57 | fig_511145_12_peg_1504_b1439_VBIEscCol129921_1504_ or fig_511145_12_peg_3887_b3770_VBIEscCol129921_3887_ or fig_511145_12_peg_4173_b4054_VBIEscCol129921_4173_ or fig_511145_12_peg_4487_b4340_VBIEscCol129921_4487_ or fig_511145_12_peg_629_b0600_VBIEscCol129921_0629_ or fig_511145_12_peg_959_b0928_VBIEscCol129921_0959_ | -
TYRTA: Tyrosine transaminase | 2-Oxoglutarate + L-Tyrosine <-> 3-(4-Hydroxyphenyl)pyruvate + L-Glutamate | cytosol | 2.6.1.1, 2.6.1.5, 2.6.1.57 | fig_511145_12_peg_1504_b1439_VBIEscCol129921_1504_ or fig_511145_12_peg_4173_b4054_VBIEscCol129921_4173_ or fig_511145_12_peg_629_b0600_VBIEscCol129921_0629_ or fig_511145_12_peg_959_b0928_VBIEscCol129921_0959_ | -
CHORM: Chorismate mutase | Chorismate -> Prephenate | cytosol | 5.4.99.5 | fig_511145_12_peg_2697_b2599_VBIEscCol129921_2697_ or fig_511145_12_peg_2698_b2600_VBIEscCol129921_2698_ | -
PPND: Prephenate dehydrogenase | NAD+ + Prephenate -> 3-(4-Hydroxyphenyl)pyruvate + CO2 + NADH | cytosol | 1.3.1.12 | fig_511145_12_peg_2698_b2600_VBIEscCol129921_2698_ | -
PPNDH: Prephenate dehydratase | H+ + Prephenate -> CO2 + H2O + Phenylpyruvate | cytosol | 4.2.1.51, 4.2.1.91 | fig_511145_12_peg_2697_b2599_VBIEscCol129921_2697_ | -
QUINDH: Quinate dehydrogenase | NAD+ + Quinate <-> 3-Dehydroquinate + 2 H+ + NADH | cytosol | 1.1.1.24, 1.1.1.282 | fig_511145_12_peg_1763_b1692_VBIEscCol129921_1763_ | -
TYRPpp: Phospho-L-tyrosine phosphatase (periplasmic) | H2O + Phosphotyrosine -> Phosphate + L-Tyrosine | periplasm | - | fig_511145_12_peg_4176_b4055_VBIEscCol129921_4176_ | -